Vitamin B6 metabolism in Acinetobacter baumannii NIPH 67
Subsystem of AGORA2 Acinetobacter baumannii NIPH 67, a genome-scale metabolic model of Acinetobacter baumannii NIPH 67, version 2.01. It holds 10 reactions and 9 genes.

1. Erythrose 4-phosphate dehydrogenase, EC 1.2.1.72
   D-Erythrose 4-phosphate + H2O + NAD+ <-> 4-Phospho-D-erythronate + 2 H+ + NADH  (cytosol)
   Genes: 1217627.3.2594.peg

2. Erythronate 4-phosphate (4per) dehydrogenase, EC 1.1.1.290
   4-Phospho-D-erythronate + NAD+ <-> H+ + NADH + 2-Oxo-3-hydroxy-4-phosphobutanoate  (cytosol)
   Genes: 1217627.3.1644_4.peg or 1217627.3.793_3.peg

3. O-Phospho-4-hydroxy-L-threonine:2-oxoglutarate aminotransferase, EC 2.6.1.52
   L-glutamate + 2-Oxo-3-hydroxy-4-phosphobutanoate <-> 2-Oxoglutarate + O-Phospho-4-hydroxy-L-threonine  (cytosol)
   Genes: 1217627.3.816.peg

4. 4-Hydroxy-L-threonine synthase, EC 4.2.3.1
   H2O + O-Phospho-4-hydroxy-L-threonine -> 4-Hydroxy-L-threonine + phosphate  (cytosol)
   Genes: F917_RS21350

5. NAD-dependent threonine 4-phosphate dehydrogenase, EC 1.1.1.262
   NAD+ + O-Phospho-4-hydroxy-L-threonine <-> 2-Amino-3-oxo-4-phosphonooxybutyrate + H+ + NADH  (cytosol)
   Genes: 1217627.3.490_6.peg

6. pyridoxine 5-phosphate synthase, EC 2.6.99.2
   3-Amino-2-oxopropyl phosphate + 1-deoxy-D-xylulose 5-phosphate -> 2 H2O + H+ + Pyridoxine 5-phosphate + phosphate  (cytosol)
   Genes: 1217627.3.884.peg

7. Pyridoxine 5-Phosphate Oxidase, EC 1.4.3.5
   O2 + Pyridoxine 5-phosphate -> Hydrogen peroxide + Pyridoxal 5-phosphate  (cytosol)
   Genes: 1217627.3.161.peg

8. pyridoxine 5-phosphate oxidase (anaerboic, EC 1.4.3.5
   NAD+ + Pyridoxine 5-phosphate -> H+ + NADH + Pyridoxal 5-phosphate  (cytosol)

9. Pyridoxine biosynthesis glutamine amidotransferase, EC 2.4.2.-
   Glyceraldehyde 3-phosphate + L-glutamine + D-ribulose 5-phosphate(2-) -> L-glutamate + 3 H2O + H+ + phosphate + Pyridoxal 5-phosphate  (cytosol)

10. Pyridoxamine 5-Phosphate Oxidase, EC 1.4.3.5
   H2O + O2 + Pyridoxamine 5-phosphate -> Hydrogen peroxide + Ammonium + Pyridoxal 5-phosphate  (cytosol)
   Genes: F917_RS05040